phosphatidylcholine acyl editing in an organism or community that the file does not name
Subsystem of miBC2022_Adlercreutzia_aquisgranensis_DSM108611-draft (thh32/MiMiC2), a genome-scale metabolic model of an organism or community that the file does not name. It holds 35 reactions and 2 genes.

1. Butanoate:CoA ligase (AMP-forming), EC 6.2.1.3
   ATP + CoA + Butyrate → H+ + AMP + PPi + Butyryl-CoA  (cytosol)
   Genes: NODE_2_length_231501_cov_405.541759_181811_183469

2. Palmitate:CoA ligase (AMP-forming), EC 6.2.1.3
   ATP + CoA + Palmitate → H+ + AMP + PPi + Palmitoyl-CoA  (cytosol)
   Genes: NODE_2_length_231501_cov_405.541759_181811_183469

3. FACOAL140(ISO), EC 6.2.1.3
   ATP + CoA + fa1 → AMP + PPi + fa1coa  (cytosol)
   Genes: NODE_2_length_231501_cov_405.541759_181811_183469

4. FACOAL150(anteiso), EC 6.2.1.3
   ATP + CoA + fa4 → AMP + PPi + fa4coa  (cytosol)
   Genes: NODE_2_length_231501_cov_405.541759_181811_183469

5. FACOAL150(ISO), EC 6.2.1.3
   ATP + CoA + fa3 → AMP + PPi + fa3coa  (cytosol)
   Genes: NODE_2_length_231501_cov_405.541759_181811_183469

6. FACOAL160(ISO), EC 6.2.1.3
   ATP + CoA + fa6 → AMP + PPi + fa6coa  (cytosol)
   Genes: NODE_2_length_231501_cov_405.541759_181811_183469

7. FACOAL170(anteiso), EC 6.2.1.3
   ATP + CoA + fa12 → AMP + PPi + fa12coa  (cytosol)
   Genes: NODE_2_length_231501_cov_405.541759_181811_183469

8. FACOAL170(ISO), EC 6.2.1.3
   ATP + CoA + fa11 → AMP + PPi + fa11coa  (cytosol)
   Genes: NODE_2_length_231501_cov_405.541759_181811_183469

9. acyl-coenzyme A ligase, EC 6.2.1.3
   ATP + CoA + Myristic acid → H+ + AMP + PPi + Myristoyl-CoA  (cytosol)
   Genes: NODE_2_length_231501_cov_405.541759_181811_183469

10. Acyl-CoA:1-acyl-sn-glycero-3-phosphocholine O-acyltransferase, EC 2.3.1.23
   2-Lysolecithin + Acyl-CoA → H+ + CoA + Lecithin  (cytosol)
   Genes: NODE_6_length_162933_cov_400.537518_54438_55478

11. Acyl-CoA:1-alkyl-sn-glycero-3-phosphocholine O-acyltransferase, EC 2.3.1.23
   Acyl-CoA + 1-Alkyl-sn-glycero-3-phosphocholine → H+ + CoA + 1-Radyl-2-acyl-sn-glycero-3-phosphocholine  (cytosol)
   Genes: NODE_6_length_162933_cov_400.537518_54438_55478

12. fatty-acid-CoA ligase (decanoate transport via vectoral Co-A coupling), EC 6.2.1.3
   ATP [cytosol] + CoA [cytosol] + H+ [extracellular space] + Decanoate [extracellular space] → 2 H+ [cytosol] + AMP [cytosol] + PPi [cytosol] + Decanoyl-CoA [cytosol]
   Genes: NODE_2_length_231501_cov_405.541759_181811_183469

13. fatty-acid-CoA ligase (dodecanoate transport via vectoral Co-A coupling), EC 6.2.1.3
   ATP [cytosol] + CoA [cytosol] + H+ [extracellular space] + ddca [extracellular space] → 2 H+ [cytosol] + AMP [cytosol] + PPi [cytosol] + Lauroyl-CoA [cytosol]
   Genes: NODE_2_length_231501_cov_405.541759_181811_183469

14. fatty-acid-CoA ligase (tetradecanoate transport via vectoral Co-A coupling), EC 6.2.1.3
   ATP [cytosol] + CoA [cytosol] + H+ [extracellular space] + Myristic acid [extracellular space] → 2 H+ [cytosol] + AMP [cytosol] + PPi [cytosol] + Myristoyl-CoA [cytosol]
   Genes: NODE_2_length_231501_cov_405.541759_181811_183469

15. fatty-acid-CoA ligase (tetradecenoate transport via vectoral Co-A coupling), EC 6.2.1.3
   ATP [cytosol] + CoA [cytosol] + H+ [extracellular space] + tetradecenoate [extracellular space] → H+ [cytosol] + AMP [cytosol] + PPi [cytosol] + Tetradecenoyl-CoA [cytosol]
   Genes: NODE_2_length_231501_cov_405.541759_181811_183469

16. fatty-acid-CoA ligase (hexadecanoate transport via vectoral Co-A coupling), EC 6.2.1.3
   ATP [cytosol] + CoA [cytosol] + H+ [extracellular space] + Palmitate [extracellular space] → 2 H+ [cytosol] + AMP [cytosol] + PPi [cytosol] + Palmitoyl-CoA [cytosol]
   Genes: NODE_2_length_231501_cov_405.541759_181811_183469

17. fatty-acid-CoA ligase (hexadecenoate transport via vectoral Co-A coupling), EC 6.2.1.3
   ATP [cytosol] + CoA [cytosol] + H+ [extracellular space] + hexadecenoate [extracellular space] → H+ [cytosol] + AMP [cytosol] + PPi [cytosol] + Hexadecenoyl-CoA [cytosol]
   Genes: NODE_2_length_231501_cov_405.541759_181811_183469

18. fatty-acid-CoA ligase (octadecanoate transport via vectoral Co-A coupling), EC 6.2.1.3
   ATP [cytosol] + CoA [cytosol] + H+ [extracellular space] + ocdca [extracellular space] → 2 H+ [cytosol] + AMP [cytosol] + PPi [cytosol] + strcoa [cytosol]
   Genes: NODE_2_length_231501_cov_405.541759_181811_183469

19. fatty-acid-CoA ligase (octadecenoate transport via vectoral Co-A coupling), EC 6.2.1.3
   ATP [cytosol] + CoA [cytosol] + H+ [extracellular space] + octadecenoate [extracellular space] → H+ [cytosol] + AMP [cytosol] + PPi [cytosol] + Octadecenoyl-CoA [cytosol]
   Genes: NODE_2_length_231501_cov_405.541759_181811_183469

20. fatty-acid-CoA ligase (hexanoate transport via vectoral Co-A coupling), EC 6.2.1.3
   ATP [cytosol] + CoA [cytosol] + H+ [extracellular space] + Hexanoate [extracellular space] → 2 H+ [cytosol] + AMP [cytosol] + PPi [cytosol] + Hexanoyl-CoA [cytosol]
   Genes: NODE_2_length_231501_cov_405.541759_181811_183469

21. fatty-acid-CoA ligase (octanoate transport via vectoral Co-A coupling), EC 6.2.1.3
   ATP [cytosol] + CoA [cytosol] + H+ [extracellular space] + octanoate [extracellular space] → 2 H+ [cytosol] + AMP [cytosol] + PPi [cytosol] + Octanoyl-CoA [cytosol]
   Genes: NODE_2_length_231501_cov_405.541759_181811_183469

22. octanoyl-CoA ligase, EC 6.2.1.3
   ATP + CoA + octanoate → H+ + AMP + PPi + Octanoyl-CoA  (cytosol)
   Genes: NODE_2_length_231501_cov_405.541759_181811_183469

23. fatty-acid--CoA ligase (octadecynoate), EC 6.2.1.3
   ATP + CoA + octadecynoate → AMP + PPi + Octadecynoyl-CoA  (cytosol)
   Genes: NODE_2_length_231501_cov_405.541759_181811_183469

24. acyl-coenzyme A ligase, EC 6.2.1.3
   ATP + CoA + ocdca → H+ + AMP + PPi + strcoa  (cytosol)
   Genes: NODE_2_length_231501_cov_405.541759_181811_183469

25. acyl-coenzyme A ligase, EC 6.2.1.3
   ATP + CoA + ddca → H+ + AMP + PPi + Lauroyl-CoA  (cytosol)
   Genes: NODE_2_length_231501_cov_405.541759_181811_183469

26. fatty-acid--CoA ligase (decanoate), peroxisomal, EC 6.2.1.3
   ATP + CoA + Decanoate → H+ + AMP + PPi + Decanoyl-CoA  (cytosol)
   Genes: NODE_2_length_231501_cov_405.541759_181811_183469

27. fatty-acid--CoA ligase (Iso-C16:1), EC 6.2.1.3
   ATP + CoA + Fatty acid (Iso-C16:1) ⇌ H+ + AMP + PPi + Iso-C16:1 CoA  (cytosol)
   Genes: NODE_2_length_231501_cov_405.541759_181811_183469

28. fatty-acid--CoA ligase (anteiso-C17:1), EC 6.2.1.3
   ATP + CoA + Fatty acid (Anteiso-C17:1) ⇌ H+ + AMP + PPi + Anteiso-C17:1 CoA  (cytosol)
   Genes: NODE_2_length_231501_cov_405.541759_181811_183469

29. fatty-acid--CoA ligase (Iso-C17:1), EC 6.2.1.3
   ATP + CoA + Fatty acid (Iso-C17:1) ⇌ H+ + AMP + PPi + Iso-C17:1 CoA  (cytosol)
   Genes: NODE_2_length_231501_cov_405.541759_181811_183469

30. fatty-acid--CoA ligase (Iso-C14:0), EC 6.2.1.3
   ATP + CoA + fa1 → AMP + PPi + Iso-C14:0 CoA  (cytosol)
   Genes: NODE_2_length_231501_cov_405.541759_181811_183469

31. fatty-acid--CoA ligase (anteiso-C15:0), EC 6.2.1.3
   ATP + CoA + fa4 → AMP + PPi + Anteiso-C15:0 CoA  (cytosol)
   Genes: NODE_2_length_231501_cov_405.541759_181811_183469

32. fatty-acid--CoA ligase (Iso-C15:0), EC 6.2.1.3
   ATP + CoA + fa3 → AMP + PPi + Iso-C15:0 CoA  (cytosol)
   Genes: NODE_2_length_231501_cov_405.541759_181811_183469

33. fatty-acid--CoA ligase (Iso-C16:0), EC 6.2.1.3
   ATP + CoA + fa6 → AMP + PPi + Iso-C16:0 CoA  (cytosol)
   Genes: NODE_2_length_231501_cov_405.541759_181811_183469

34. fatty-acid--CoA ligase (Iso-C17:0), EC 6.2.1.3
   ATP + CoA + fa11 → AMP + PPi + Iso-C17:0 CoA  (cytosol)
   Genes: NODE_2_length_231501_cov_405.541759_181811_183469

35. acyl coa transferase (c18:1(c9)), EC 6.2.1.3
   ATP + CoA + Oleate → H+ + AMP + PPi + cis-octadec-9-enoyl-coa  (cytosol)
   Genes: NODE_2_length_231501_cov_405.541759_181811_183469

Genes: NODE_2_length_231501_cov_405.541759_181811_183469, NODE_6_length_162933_cov_400.537518_54438_55478